Sulfur metabolism - Helicobacter pylori PeCan18
KEGG pathway hca00920
Organism: Helicobacter pylori PeCan18 (Prokaryotes > Bacteria > Campylobacterota > Helicobacter)
Derived from the reference map by orthology, which does not show that the pathway is active here.
Class: Metabolism > Energy metabolism

[Cysteine biosynthesis, serine => cysteine (module M00021, complete in this genome)]
(1) L-Serine => O-Acetyl-L-serine. L-Serine + Acetyl-CoA <=> O-Acetyl-L-serine + CoA (R00586, EC 2.3.1.30). Catalysed by serine O-acetyltransferase: HPPC18_06030.
(2) O-Acetyl-L-serine + Hydrogen sulfide => L-Cysteine. O-Acetyl-L-serine + Hydrogen sulfide <=> L-Cysteine + Acetate (R00897, EC 2.5.1.47). Catalysed by cysteine synthase: HPPC18_00555.

[Modules complete in this genome]
Cysteine biosynthesis, serine => cysteine (M00021)
